Pathway: C5-Branched dibasic acid metabolism - Acetobacter pasteurianus IFO 3283-01-42C
KEGG pathway apw00660
Organism: Acetobacter pasteurianus IFO 3283-01-42C (Prokaryotes > Bacteria > Alphaproteobacteria > Acetobacter)
Genes are placed on KEGG's reference pathway by orthology. The organism may not use every step.
Class: Metabolism > Carbohydrate metabolism

Isoleucine biosynthesis, pyruvate => 2-oxobutanoate (module M00535, partly present):
(1) Pyruvate => (R)-2-Methylmalate. Reaction R07399. No gene is listed for this step.
(2) (R)-2-Methylmalate <=> 2-Methylmaleate. (R)-2-Methylmalate <=> 2-Methylmaleate + H2O (R03896, EC 4.2.1.35). Catalysed by 3-isopropylmalate/(R)-2-methylmalate dehydratase large subunit: APA42C_17130; 3-isopropylmalate/(R)-2-methylmalate dehydratase small subunit: APA42C_17120.
(3) 2-Methylmaleate <=> D-erythro-3-Methylmalate. 2-Methylmaleate + H2O <=> D-erythro-3-Methylmalate (R03898, EC 4.2.1.35). Catalysed by 3-isopropylmalate/(R)-2-methylmalate dehydratase large subunit: APA42C_17130; 3-isopropylmalate/(R)-2-methylmalate dehydratase small subunit: APA42C_17120.
(4) D-erythro-3-Methylmalate <=> 2-Oxobutanoate. 2-Oxobutanoate + CO2 + NADH + H+ <=> D-erythro-3-Methylmalate + NAD+ (R00994, EC 1.1.1.85). Catalysed by 3-isopropylmalate dehydrogenase: APA42C_17110.

Further reactions:
  Pyruvate => (S)-2-Acetolactate. (S)-2-Acetolactate + CO2 <=> 2 Pyruvate (R00226, EC 2.2.1.6). Catalysed by acetolactate synthase I/II/III large subunit: APA42C_03810, APA42C_19270; acetolactate synthase I/III small subunit: APA42C_19260.
  (S)-2-Acetolactate => (R)-Acetoin. (S)-2-Acetolactate <=> (R)-Acetoin + CO2 (R02948, EC 4.1.1.5). Catalysed by acetolactate decarboxylase: aldC (APA42C_03800).
